SRR9222132.asm1 (Gibbons-Lab/2021_microbiome_course_data): Transport, solvent extrusion
Organism: an organism or community that the file does not name
14 reactions and 2 genes.
The model file names no subsystems; reactions are grouped by the subsystem or pathway that their identifiers have in BiGG, VMH, KEGG or MetaCyc, so a group may be only a fragment of its pathway.

1. Ampicilin  transport out via proton antiport TtgABC system  periplasmexternal
   Ampicillin [periplasm] + H+ [periplasm] → Ampicillin [extracellular space] + H+ [cytosol]
   Genes: k141_70_54

2. Chloramphenicol extrusion
   Chloramphenicol [cytosol] + H+ [periplasm] → Chloramphenicol [extracellular space] + H+ [cytosol]
   Genes: k141_70_54

3. Chloramphenicol extrusion via ABC system
   ATP [cytosol] + Chloramphenicol [cytosol] + H2O [cytosol] → ADP [cytosol] + Chloramphenicol [extracellular space] + H+ [cytosol] + Phosphate [cytosol]
   Genes: k141_72_128

4. Indole 3 acetic acid export  periplasm
   H+ [periplasm] + Indole 3 acetate [cytosol] → H+ [cytosol] + Indole 3 acetate [periplasm]

5. Indole transport out via proton antiport  cytosolexternal
   H+ [periplasm] + Indole [cytosol] → H+ [cytosol] + Indole [extracellular space]
   Genes: k141_70_54

6. Indole transport out via proton antiport  periplasmexternal
   H+ [periplasm] + Indole [periplasm] → H+ [cytosol] + Indole [extracellular space]
   Genes: k141_70_54

7. M xylene  transport out via proton antiport  cytosolexternal
   H+ [periplasm] + M-Xylene [cytosol] → H+ [cytosol] + M-Xylene [extracellular space]
   Genes: k141_70_54

8. M xylene transport out via proton antiport  periplasmexternal
   H+ [periplasm] + M-Xylene [periplasm] → H+ [cytosol] + M-Xylene [extracellular space]
   Genes: k141_70_54

9. Phenylethanol extrusiont via ABC system
   ATP [cytosol] + H2O [cytosol] + Phenylethyl alcohol [cytosol] → ADP [cytosol] + H+ [cytosol] + Phenylethyl alcohol [extracellular space] + Phosphate [cytosol]
   Genes: k141_72_128

10. P xylene  transport out via proton antiport  cytosolexternal
   H+ [periplasm] + P-methyltoluene [cytosol] → H+ [cytosol] + P-methyltoluene [extracellular space]
   Genes: k141_70_54

11. P xylene transport out via proton antiport  periplasmexternal
   H+ [periplasm] + P-methyltoluene [periplasm] → H+ [cytosol] + P-methyltoluene [extracellular space]
   Genes: k141_70_54

12. Toluene  transport out via proton antiport  cytosolexternal
   H+ [periplasm] + Toluene [cytosol] → H+ [cytosol] + Toluene [extracellular space]
   Genes: k141_70_54

13. Toluene transport out via proton antiport  periplasmexternal
   H+ [periplasm] + Toluene [periplasm] → H+ [cytosol] + Toluene [extracellular space]
   Genes: k141_70_54

14. Tetracycline transport via TtgABC  system
   H+ [periplasm] + Tetracycline [cytosol] → H+ [cytosol] + Tetracycline [extracellular space]
   Genes: k141_70_54